Pathway: Sulfur cycle - Acinetobacter baumannii AB031
KEGG pathway abaa01320
Organism: Acinetobacter baumannii AB031 (Prokaryotes > Bacteria > other Gammaproteobacteria > Acinetobacter)
The steps and any description are KEGG's general ones. This genome's genes are matched to them by orthology.
Class: Pathway map

[Assimilatory sulfate reduction, sulfate => H2S (module M00176, partly present)]
1. Sulfate => Adenylyl sulfate. ATP + Sulfate <=> Diphosphate + Adenylyl sulfate (R00529, EC 2.7.7.4). Catalysed by sulfate adenylyltransferase subunit 1: cysN (IX88_07025); sulfate adenylyltransferase subunit 2: IX88_07020.
2. Adenylyl sulfate => 3'-Phosphoadenylyl sulfate. Reaction R00509. No gene is listed for this step.
3. 3'-Phosphoadenylyl sulfate => Sulfite. Thioredoxin + 3'-Phosphoadenylyl sulfate <=> Thioredoxin disulfide + Sulfite + Adenosine 3',5'-bisphosphate (R02021, EC 1.8.4.8). Catalysed by phosphoadenosine phosphosulfate reductase: IX88_17045.
4. Sulfite => Hydrogen sulfide. Hydrogen sulfide + 3 NADP+ + 3 H2O <=> Sulfite + 3 NADPH + 3 H+ (R00858, EC 1.8.1.2). Catalysed by sulfite reductase (NADPH) flavoprotein alpha-component: IX88_17170; sulfite reductase (NADPH) hemoprotein beta-component: IX88_17420.

[Further reactions]
Hydrogen sulfide => L-Cysteine. O-Acetyl-L-serine + Hydrogen sulfide <=> L-Cysteine + Acetate (R00897, EC 2.5.1.47). Catalysed by cysteine synthase: IX88_03185.

[Modules complete in this genome]
Cysteine biosynthesis, serine => cysteine (M00021)
